One subsystem of 39490.0 (lanl/friendlyNets), a genome-scale metabolic model of Eubacterium ramulus: 21 reactions and 17 genes.
The model file names no subsystems; reactions are grouped by the subsystem or pathway that their identifiers have in BiGG, VMH, KEGG or MetaCyc, so a group may be only a fragment of its pathway.

1. ATP:shikimate 3-phosphotransferase, EC 2.7.1.71
   Shikimate + ATP => 3-phosphoshikimate + ADP + H+  (cytosol)
   Genes: WP_270366732.1 or WP_270363263.1

2. Phosphoenolpyruvate:3-phosphoshikimate 5-O-(1-carboxyvinyl)-transferase, EC 2.5.1.19
   Phosphoenolpyruvate + 3-phosphoshikimate <=> Phosphate + 5-O--1-Carboxyvinyl-3-phosphoshikimate  (cytosol)
   Genes: WP_270363482.1

3. 5-O-(1-Carboxyvinyl)-3-phosphoshikimate phosphate-lyase (chorismate-forming), EC 4.2.3.5
   5-O--1-Carboxyvinyl-3-phosphoshikimate => Phosphate + Chorismate  (cytosol)
   Genes: WP_270366579.1

4. Chorismate pyruvate-lyase (amino-accepting), EC 4.1.3.27
   L-Glutamine + Chorismate => Anthranilate + Pyruvate + L-Glutamate + H+  (cytosol)
   Genes: WP_177957439.1 and WP_177957438.1

5. N-(5-Phospho-D-ribosyl)anthranilate:pyrophosphate phosphoribosyl-transferase, EC 2.4.2.18
   Anthranilate + PRPP => PPi + H+ + N-5-phosphoribosyl-anthranilate  (cytosol)
   Genes: WP_118702219.1

6. N-(5-Phospho-beta-D-ribosyl)anthranilate ketol-isomerase, EC 5.3.1.24
   N-5-phosphoribosyl-anthranilate <=> 1-(2-carboxyphenylamino)-1-deoxyribulose 5-phosphate  (cytosol)
   Genes: WP_270366751.1

7. 1-(2-Carboxyphenylamino)-1-deoxy-D-ribulose-5-phosphate carboxy-lyase(cyclizing), EC 4.1.1.48
   H+ + 1-(2-carboxyphenylamino)-1-deoxyribulose 5-phosphate => H2O + CO2 + Indoleglycerol phosphate  (cytosol)
   Genes: WP_109217013.1

8. (1S,2R)-1-C-(indol-3-yl)glycerol 3-phosphate D-glyceraldehyde-3-phosphate-lyase, EC 4.1.2.8, 4.2.1.20
   Indoleglycerol phosphate <=> Glyceraldehyde3-phosphate + indol  (cytosol)
   Genes: WP_270366749.1 and WP_270366747.1

9. L-serine hydro-lyase (adding indole; L-tryptophan-forming), EC 4.2.1.122, 4.2.1.20
   L-Serine + indol => L-Tryptophan + H2O  (cytosol)
   Genes: WP_270366749.1 and WP_270366747.1

10. Chorismate pyruvatemutase, EC 5.4.99.5
   Chorismate => Prephenate  (cytosol)
   Genes: WP_270367502.1 or WP_270367502.1

11. Prephenate:NAD+ oxidoreductase(decarboxylating), EC 1.3.1.12
   Prephenate + NAD => p-hydroxyphenylpyruvate + NADH + CO2  (cytosol)
   Genes: WP_270363482.1 or WP_181369356.1

12. Prephenate:NADP+ oxidoreductase(decarboxylating), EC 1.3.1.13
   NADP + Prephenate => NADPH + CO2 + p-hydroxyphenylpyruvate  (cytosol)
   Genes: WP_181369356.1

13. prephenate hydro-lyase (decarboxylating; phenylpyruvate-forming), EC 4.2.1.51, 4.2.1.91
   H+ + Prephenate => Phenylpyruvate + H2O + CO2  (cytosol)
   Genes: WP_270367502.1 or WP_270367502.1

14. chorismate pyruvate-lyase (amino-accepting; anthranilate-forming), EC 4.1.3.27
   NH3 + Chorismate => H2O + Pyruvate + H+ + Anthranilate  (cytosol)
   Genes: WP_177957439.1 and WP_177957438.1

15. Shikimate:NADP+ 3-oxidoreductase, EC 1.1.1.25, 1.1.1.282
   NADP + Shikimate <=> 3-Dehydroshikimate + NADPH + H+  (cytosol)
   Genes: WP_177957683.1

16. shikimate:NAD+ 3-oxidoreductase, EC 1.1.1.-, 1.1.1.282
   NAD + Shikimate <=> NADH + H+ + 3-Dehydroshikimate  (cytosol)
   Genes: WP_177957683.1

17. L-quinate:NAD+ 3-oxidoreductase, EC 1.1.1.24, 1.1.1.282
   Quinate + NAD <=> NADH + H+ + 5-Dehydroquinate  (cytosol)
   Genes: WP_177957683.1

18. 3-Dehydroquinate hydro-lyase, EC 4.2.1.10
   5-Dehydroquinate => H2O + 3-Dehydroshikimate  (cytosol)
   Genes: WP_177957684.1

19. L-quinate:NADP+ 3-oxidoreductase, EC 1.1.1.282
   NADP + Quinate <=> NADPH + H+ + 5-Dehydroquinate  (cytosol)
   Genes: WP_177957683.1

20. Phosphoenolpyruvate:D-erythrose-4-phosphate C-(1-carboxyvinyl)transferase (phosphate hydrolysing, 2-carboxy-2-oxoethyl-forming), EC 2.5.1.54, 4.1.2.15
   H2O + Phosphoenolpyruvate + D-Erythrose4-phosphate => Phosphate + DAHP  (cytosol)
   Genes: WP_270366736.1

21. 2-Dehydro-3-deoxy-D-arabino-heptonate 7-phosphate phosphate-lyase (cyclyzing), EC 4.2.3.4
   DAHP => 5-Dehydroquinate + Phosphate  (cytosol)
   Genes: WP_118702819.1

Subsystem: Phenylalanine, tyrosine and tryptophan biosynthesis